Fischerella-sp-NIES-3754 (paromita98/RECONSTRUCTION-OF-GENOME-SCALE-METABOLIC-MODEL): glycine biosynthesis II
Organism: an organism or community that the file does not name
10 reactions and 5 genes.

1. pyruvate:NAD+ 2-oxidoreductase (CoA-acetylating), EC 1.8.1.4, 1.6.4.3
   Pyruvate + NAD + CoA => CO2 + NADH + Acetyl-CoA  (cytosol)
   Genes: NZ_AP017305_1_3280516_3281868 or NZ_AP017305_1_3692508_3691099 or NZ_AP017305_1_4271155_4269857

2. glycine synthase, EC 1.4.4.2
   NAD + Glycine + Tetrahydrofolate => CO2 + NH3 + NADH + 5-10-Methylenetetrahydrofolate  (cytosol)
   Genes: NZ_AP017305_1_858697_861516 or NZ_AP017305_1_3280516_3281868 or NZ_AP017305_1_3692508_3691099 or NZ_AP017305_1_4271155_4269857 or NZ_AP017305_1_856744_857832

3. Dihydrolipoamide:NAD+ oxidoreductase, EC 1.8.1.4, 1.6.4.3
   NAD + Dihydrolipoamide <=> H+ + NADH + Lipoamide  (cytosol)
   Genes: NZ_AP017305_1_3280516_3281868 or NZ_AP017305_1_3692508_3691099 or NZ_AP017305_1_4271155_4269857

4. 2-oxoadipate dehydrogenase complex, EC 1.8.1.4, 1.6.4.3
   H+ + NAD + CoA + 2-Oxoadipate => CO2 + NADH + Glutaryl-CoA  (cytosol)
   Genes: NZ_AP017305_1_3280516_3281868 or NZ_AP017305_1_3692508_3691099 or NZ_AP017305_1_4271155_4269857

5. S-Aminomethyldihydrolipoylprotein:(6S)-tetrahydrofolate aminomethyltransferase (ammonia-forming), EC 2.1.2.10
   H2O + 5-10-Methenyltetrahydrofolate <=> H+ + 5-Formyltetrahydrofolate  (cytosol)
   Genes: NZ_AP017305_1_856744_857832

6. 2-Oxoglutarate dehydrogenase complex, EC 1.8.1.4, 1.6.4.3
   NAD + 2-Oxoglutarate + CoA => CO2 + NADH + Succinyl-CoA  (cytosol)
   Genes: NZ_AP017305_1_3280516_3281868 or NZ_AP017305_1_3692508_3691099 or NZ_AP017305_1_4271155_4269857

7. enzyme N6-(dihydrolipoyl)lysine:NAD+ oxidoreductase, EC 1.8.1.4, 1.6.4.3
   NAD + Dihydrolipoamide-E <=> H+ + NADH + Enzyme N6-(lipoyl)lysine  (cytosol)
   Genes: NZ_AP017305_1_3280516_3281868 or NZ_AP017305_1_3692508_3691099 or NZ_AP017305_1_4271155_4269857

8. glycine:lipoylprotein oxidoreductase (decarboxylating and acceptor-aminomethylating), EC 1.4.4.2
   H+ + Glycine + Lipoylprotein <=> CO2 + S-Aminomethyldihydrolipoylprotein  (cytosol)
   Genes: NZ_AP017305_1_858697_861516

9. S-aminomethyldihydrolipoylprotein:(6S)-tetrahydrofolate aminomethyltransferase (ammonia-forming), EC 2.1.2.10
   Tetrahydrofolate + S-Aminomethyldihydrolipoylprotein => NH3 + 5-10-Methylenetetrahydrofolate + Dihydrolipolprotein  (cytosol)
   Genes: NZ_AP017305_1_856744_857832

10. dihydrolipoylprotein:NAD+ oxidoreductase, EC 1.8.1.4, 1.6.4.3
   NAD + Dihydrolipolprotein <=> H+ + NADH + Lipoylprotein  (cytosol)
   Genes: NZ_AP017305_1_3280516_3281868 or NZ_AP017305_1_3692508_3691099 or NZ_AP017305_1_4271155_4269857

Genes: NZ_AP017305_1_3280516_3281868, NZ_AP017305_1_3692508_3691099, NZ_AP017305_1_4271155_4269857, NZ_AP017305_1_858697_861516, NZ_AP017305_1_856744_857832